Oxidative Phosphorylation in Campylobacter jejuni subsp jejuni NCTC 11168 ATCC 700819
Subsystem of EMBL GEMs Campylobacter jejuni subsp jejuni NCTC 11168 ATCC 700819, a genome-scale metabolic model of Campylobacter jejuni subsp jejuni NCTC 11168 ATCC 700819. It holds 8 reactions and 5 genes.
The model file names no subsystems; reactions are grouped by the subsystem or pathway that their identifiers have in BiGG, VMH, KEGG or MetaCyc, so a group may be only a fragment of its pathway.

- 2 H+ [cytosol] + 0.5 O2 [cytosol] + Ubiquinol-8 [cytosol] → H2O [cytosol] + Ubiquinone-8 [cytosol] + 2 H+ [extracellular space]. Cytochrome oxidase bd (ubiquinol-8: 2 protons), encoded by YP_002343543.1 and YP_002343544.1.
- 2 H+ [cytosol] + 0.5 O2 [cytosol] + Ubiquinol-8 [cytosol] → H2O [cytosol] + Ubiquinone-8 [cytosol] + 2 H+ [periplasm]. Cytochrome oxidase bd (ubiquinol-8: 2 protons) (periplasm), encoded by YP_002343543.1 and YP_002343544.1.
- L-Lactate + Ubiquinone-8 → Pyruvate + Ubiquinol-8 in the cytosol. L-Lactate dehydrogenase (ubiquinone) (EC 1.1.2.3), encoded by YP_002343535.1 and YP_002343536.1 and YP_002343537.1.
- H+ + Nicotinamide adenine dinucleotide phosphate - reduced + Oxidized thioredoxin → Nicotinamide adenine dinucleotide phosphate + Reduced thioredoxin in the cytosol. Thioredoxin reductase (NADPH) (EC 1.8.1.9), no gene assigned.
- 2-Demethylmenaquinol 8 [cytosol] + 2 H+ [periplasm] + Thiosulfate [periplasm] → 2-Demethylmenaquinone 8 [cytosol] + 2 H+ [cytosol] + Hydrogen sulfide [periplasm] + Sulfite [periplasm]. Thiosulfate Dehydrogenase Demethylmenaquinol 8  periplasm, no gene assigned.
- 2 H+ [cytosol] + Menaquinol 8 [cytosol] + 0.5 O2 [cytosol] → H2O [cytosol] + Menaquinone 8 [cytosol] + 2 H+ [periplasm]. Cytochrome oxidase bd (menaquinol-8: 2 protons) (periplasm), encoded by YP_002343543.1 and YP_002343544.1.
- L-Lactate + Menaquinone 8 → Menaquinol 8 + Pyruvate in the cytosol. L-Lactate dehydrogenase (menaquinone) (EC 1.1.2.3), encoded by YP_002343535.1 and YP_002343536.1 and YP_002343537.1.
- Menaquinol 8 [cytosol] + 2 H+ [periplasm] + Thiosulfate [periplasm] → 2 H+ [cytosol] + Menaquinone 8 [cytosol] + Hydrogen sulfide [periplasm] + Sulfite [periplasm]. Thiosulfate Dehydrogenase menaquinone 8  periplasm, no gene assigned.